A KEGG organism pathway
Organism: Bradyrhizobium genosp. P (Prokaryotes > Bacteria > Alphaproteobacteria > Bradyrhizobium) (part 4 of 10)
The steps and any description are KEGG's general ones. This genome's genes are matched to them by orthology.

[Reaction sequence 45]
  Alternative to steps 1-3: Pyruvate <=> Acetyl-CoA. Pyruvate + CoA + NAD+ <=> Acetyl-CoA + CO2 + NADH + H+ (R00209, EC 1.2.1.104). Catalysed by pyruvate dehydrogenase E1 component subunit alpha: pdhA; pyruvate dehydrogenase E1 component subunit beta: ACP2YO_23555; pyruvate dehydrogenase E1 component: ACP2YO_32305; dihydrolipoyl dehydrogenase: lpdA; pyruvate dehydrogenase E2 component (dihydrolipoyllysine-residue acetyltransferase): ACP2YO_23565. Alternatively: 2 Reduced ferredoxin + Acetyl-CoA + CO2 + 2 H+ <=> 2 Oxidized ferredoxin + Pyruvate + CoA (R01196, EC 1.2.7.11). Catalysed by 2-oxoglutarate/2-oxoacid ferredoxin oxidoreductase subunit alpha: ACP2YO_38820; 2-oxoglutarate/2-oxoacid ferredoxin oxidoreductase subunit beta: ACP2YO_38825.
4) Enzyme N6-(dihydrolipoyl)lysine <=> Enzyme N6-(lipoyl)lysine. Reaction R07618 (lpdA), as in step 6 of reaction sequence 4.

[Reaction sequence 46]
1) Phosphatidylethanolamine <=> Phosphatidyl-N-methylethanolamine. S-Adenosyl-L-methionine + Phosphatidylethanolamine <=> S-Adenosyl-L-homocysteine + Phosphatidyl-N-methylethanolamine (R02056, EC 2.1.1.17). Catalysed by phosphatidylethanolamine/phosphatidyl-N-methylethanolamine N-methyltransferase: ACP2YO_00930, ACP2YO_07280, ACP2YO_38295.
2) Phosphatidyl-N-methylethanolamine <=> Phosphatidyl-N-dimethylethanolamine. S-Adenosyl-L-methionine + Phosphatidyl-N-methylethanolamine <=> S-Adenosyl-L-homocysteine + Phosphatidyl-N-dimethylethanolamine (R03424, EC 2.1.1.71). Catalysed by phosphatidylethanolamine/phosphatidyl-N-methylethanolamine N-methyltransferase: ACP2YO_00930, ACP2YO_07280, ACP2YO_38295.
3) Phosphatidyl-N-dimethylethanolamine <=> Phosphatidylcholine. S-Adenosyl-L-methionine + Phosphatidyl-N-dimethylethanolamine <=> S-Adenosyl-L-homocysteine + Phosphatidylcholine (R01320, EC 2.1.1.71). Catalysed by phosphatidylethanolamine/phosphatidyl-N-methylethanolamine N-methyltransferase: ACP2YO_00930, ACP2YO_07280, ACP2YO_38295.

[Reaction sequence 47]
1) Phosphatidate <=> CDP-diacylglycerol. CTP + Phosphatidate <=> Diphosphate + CDP-diacylglycerol (R01799, EC 2.7.7.41). Catalysed by phosphatidate cytidylyltransferase: ACP2YO_23110.
2) CDP-diacylglycerol <=> Phosphatidylserine. CDP-diacylglycerol + L-Serine <=> CMP + Phosphatidylserine (R01800, EC 2.7.8.8). Catalysed by CDP-diacylglycerol---serine O-phosphatidyltransferase: ACP2YO_12055, ACP2YO_28285.
3) Phosphatidylserine <=> Phosphatidylethanolamine. Phosphatidylserine <=> Phosphatidylethanolamine + CO2 (R02055, EC 4.1.1.65). Catalysed by phosphatidylserine decarboxylase: ACP2YO_28290, asd (ACP2YO_38280).

[Reaction sequence 48]
1) Carbamoyl phosphate + L-Ornithine <=> L-Citrulline. Carbamoyl phosphate + L-Ornithine <=> Orthophosphate + L-Citrulline (R01398, EC 2.1.3.3). Catalysed by ornithine carbamoyltransferase: argF (ACP2YO_04725).
2) L-Citrulline + L-Aspartate <=> N-(L-Arginino)succinate. ATP + L-Citrulline + L-Aspartate <=> AMP + Diphosphate + N-(L-Arginino)succinate (R01954, EC 6.3.4.5). Catalysed by argininosuccinate synthase: argG (ACP2YO_01770).
3) N-(L-Arginino)succinate <=> L-Arginine + Fumarate. N-(L-Arginino)succinate <=> Fumarate + L-Arginine (R01086, EC 4.3.2.1). Catalysed by argininosuccinate lyase: argH (ACP2YO_05665), ACP2YO_07495, ACP2YO_09060.

[Reaction sequence 49]
1) UDP-glucose <=> UDP-glucuronate. UDP-glucose + H2O + 2 NAD+ <=> UDP-glucuronate + 2 NADH + 2 H+ (R00286, EC 1.1.1.22). Catalysed by UDPglucose 6-dehydrogenase: ACP2YO_03465, ACP2YO_30720.
2) UDP-glucuronate <=> UDP-D-xylose. UDP-glucuronate <=> UDP-D-xylose + CO2 (R01384, EC 4.1.1.35). Catalysed by UDP-glucuronate decarboxylase: ACP2YO_24035, ACP2YO_30765.
3) UDP-D-xylose <=> UDP-L-arabinose. UDP-L-arabinose <=> UDP-D-xylose (R01473, EC 5.1.3.5). Catalysed by UDP-arabinose 4-epimerase: galE (ACP2YO_24040).

[Reaction sequence 50]
1) D-Fructose 6-phosphate <=> D-Mannose 6-phosphate. D-Mannose 6-phosphate <=> D-Fructose 6-phosphate (R00772, EC 5.3.1.8). Catalysed by mannose-1-phosphate guanylyltransferase / mannose-6-phosphate isomerase: ACP2YO_16480, ACP2YO_30685.
2) D-Mannose 6-phosphate <=> D-Mannose 1-phosphate (R01818, EC 5.4.2.8). Catalysed by phosphomannomutase / phosphoglucomutase: ACP2YO_03485.
3) D-Mannose 1-phosphate <=> GDP-mannose. GTP + D-Mannose 1-phosphate <=> Diphosphate + GDP-mannose (R00885, EC 2.7.7.13). Catalysed by mannose-1-phosphate guanylyltransferase / mannose-6-phosphate isomerase: ACP2YO_16480, ACP2YO_30685.

[Reaction sequence 51]
1) L-Serine <=> O-Acetyl-L-serine. L-Serine + Acetyl-CoA <=> O-Acetyl-L-serine + CoA (R00586, EC 2.3.1.30). Catalysed by serine O-acetyltransferase: cysE (ACP2YO_18090).
2) O-Acetyl-L-serine + Hydrogen sulfide <=> L-Cysteine. O-Acetyl-L-serine + Hydrogen sulfide <=> L-Cysteine + Acetate (R00897, EC 2.5.1.47). Catalysed by cysteine synthase: ACP2YO_02610, cysK (ACP2YO_22355), cysK (ACP2YO_23940), ACP2YO_24970, ACP2YO_34205.

[Reaction sequence 52]
1) L-Arginine <=> L-Ornithine. L-Arginine + H2O <=> L-Ornithine + Urea (R00551, EC 3.5.3.1). Catalysed by arginase: rocF (ACP2YO_04385).
2) L-Ornithine <=> Putrescine. L-Ornithine <=> Putrescine + CO2 (R00670, EC 4.1.1.17). Catalysed by ornithine decarboxylase: ACP2YO_09085, ACP2YO_18295.

[Reaction sequence 53]
1) L-Glutamate <=> gamma-L-Glutamyl-L-cysteine. ATP + L-Glutamate + L-Cysteine <=> ADP + Orthophosphate + gamma-L-Glutamyl-L-cysteine (R00894, EC 6.3.2.2). Catalysed by glutamate---cysteine ligase: ACP2YO_45205.
2) gamma-L-Glutamyl-L-cysteine <=> Glutathione. ATP + gamma-L-Glutamyl-L-cysteine + Glycine <=> ADP + Orthophosphate + Glutathione (R00497, EC 6.3.2.3). Catalysed by glutathione synthase: gshB (ACP2YO_00995).

[Reaction sequence 54]
1) Nitrate <=> Nitrite. Nitrite + Acceptor + H2O <=> Nitrate + Reduced acceptor (R00798, EC 1.7.99.-). Catalysed by assimilatory nitrate reductase catalytic subunit: ACP2YO_32455.
2) Nitrite <=> Ammonia. Ammonia + 2 H2O + 6 Oxidized ferredoxin <=> Nitrite + 6 Reduced ferredoxin + 6 H+ (R00790, EC 1.7.7.1). Catalysed by ferredoxin-nitrite reductase: ACP2YO_24275.

[Reaction sequence 55]
1) (S)-Malate <=> Pyruvate + CO2. (S)-Malate + NADP+ <=> Pyruvate + CO2 + NADPH + H+ (R00216, EC 1.1.1.40). Catalysed by malate dehydrogenase (oxaloacetate-decarboxylating)(NADP+): ACP2YO_26770.
2) Pyruvate <=> Phosphoenolpyruvate. ATP + Pyruvate + Orthophosphate <=> AMP + Phosphoenolpyruvate + Diphosphate (R00206, EC 2.7.9.1). Catalysed by pyruvate, orthophosphate dikinase: ppdK (ACP2YO_11210).

[Reaction sequence 56]
1) L-Proline <=> (S)-1-Pyrroline-5-carboxylate. L-Proline + Quinone <=> (S)-1-Pyrroline-5-carboxylate + Hydroquinone (R01253, EC 1.5.5.2). Catalysed by RHH-type transcriptional regulator, proline utilization regulon repressor / proline dehydrogenase / delta 1-pyrroline-5-carboxylate dehydrogenase: putA (ACP2YO_39330).
2) (S)-1-Pyrroline-5-carboxylate <=> L-Glutamate 5-semialdehyde. L-Glutamate 5-semialdehyde <=> (S)-1-Pyrroline-5-carboxylate + H2O (R03314). Non-enzymatic.
3) L-Glutamate 5-semialdehyde <=> L-Glutamate. L-Glutamate 5-semialdehyde + NADP+ + H2O <=> L-Glutamate + NADPH + H+ (R13148, EC 1.2.1.88). Catalysed by RHH-type transcriptional regulator, proline utilization regulon repressor / proline dehydrogenase / delta 1-pyrroline-5-carboxylate dehydrogenase: putA.

[Reaction sequence 57]
1) GDP-mannose <=> GDP-4-dehydro-6-deoxy-D-mannose. GDP-mannose <=> GDP-4-dehydro-6-deoxy-D-mannose + H2O (R00888, EC 4.2.1.47). Catalysed by GDPmannose 4,6-dehydratase: gmd (ACP2YO_16310).
2) GDP-4-dehydro-6-deoxy-D-mannose <=> GDP-L-fucose. GDP-L-fucose + NADP+ <=> GDP-4-dehydro-6-deoxy-D-mannose + NADPH + H+ (R05692, EC 1.1.1.271). Catalysed by GDP-L-fucose synthase: fcl (ACP2YO_16315).

[Reaction sequence 58]
1) UDP-glucose <=> UDP-alpha-D-galactose (R00291, EC 5.1.3.2). Catalysed by UDP-glucose 4-epimerase: ACP2YO_15805, galE (ACP2YO_16420), galE (ACP2YO_20040), ACP2YO_20585, galE (ACP2YO_30675).
2) UDP-alpha-D-galactose <=> UDP-alpha-D-galactofuranose (R00505, EC 5.4.99.9). Catalysed by UDP-galactopyranose mutase: glf (ACP2YO_44795).

[Reaction sequence 59 (genes listed for only part of it)]
1) Acetyl-CoA <=> Malonyl-CoA. Reaction R00742 (accC, ACP2YO_29620, ACP2YO_46970, accD, accB, ACP2YO_29615), as in step 1 of reaction sequence 37.
2) Malonyl-CoA <=> 3-Oxopropanoate. Reaction R00740. No gene is listed for this step.
3) 3-Oxopropanoate <=> 3-Hydroxypropanoate. Reaction R09289. No gene is listed for this step.
4) 3-Hydroxypropanoate <=> 3-Hydroxypropionyl-CoA. Reaction R09286. No gene is listed for this step.
5) 3-Hydroxypropionyl-CoA <=> Propenoyl-CoA. 3-Hydroxypropionyl-CoA <=> Propenoyl-CoA + H2O (R03045, EC 4.2.1.17). Catalysed by enoyl-CoA hydratase: ACP2YO_28705, ACP2YO_31335; 3-hydroxyacyl-CoA dehydrogenase / enoyl-CoA hydratase / 3-hydroxybutyryl-CoA epimerase: ACP2YO_10705, ACP2YO_45220.
6) Propenoyl-CoA <=> Propanoyl-CoA. Propanoyl-CoA + NADP+ <=> Propenoyl-CoA + NADPH + H+ (R00919, EC 1.3.1.-). Catalysed by acrylyl-CoA reductase (NADPH): ACP2YO_11225.
7) Propanoyl-CoA <=> (S)-Methylmalonyl-CoA. Reaction R01859 (ACP2YO_21310, ACP2YO_19505), as in step 1 of reaction sequence 43.
8) (S)-Methylmalonyl-CoA <=> (R)-Methylmalonyl-CoA. Reaction R02765 (mce), as in step 2 of reaction sequence 43.
9) (R)-Methylmalonyl-CoA <=> Succinyl-CoA. Reaction R00833 (ACP2YO_31255, scpA), as in step 3 of reaction sequence 43.
10) Succinyl-CoA <=> Succinate. Reaction R00406. No gene is listed for this step.
11) Succinate <=> Fumarate. Reaction R02164 (sdhA, ACP2YO_01860, sdhC, sdhD), as in step 8 of reaction sequence 4.
12) Fumarate <=> (S)-Malate. Reaction R01082 (ACP2YO_16985, fumC), as in step 9 of reaction sequence 4.
13) (S)-Malate <=> L-Malyl-CoA. Reaction R00406. No gene is listed for this step.
14) L-Malyl-CoA <=> Acetyl-CoA + Glyoxylate. Reaction R00473 (ACP2YO_42720), as in step 5 of reaction sequence 17.
15) From the product of step 6: Propanoyl-CoA <=> L-erythro-3-Methylmalyl-CoA. Propanoyl-CoA + Glyoxylate <=> L-erythro-3-Methylmalyl-CoA (R00934, EC 4.1.3.24). Catalysed by malyl-CoA/(S)-citramalyl-CoA lyase: ACP2YO_42720.
16) L-erythro-3-Methylmalyl-CoA <=> 2-Methylfumaryl-CoA. Reaction R05076. No gene is listed for this step.
17) 2-Methylfumaryl-CoA <=> 3-Methylfumaryl-CoA. Reaction R09283. No gene is listed for this step.
18) 3-Methylfumaryl-CoA <=> (3S)-Citramalyl-CoA. 3-Methylfumaryl-CoA + H2O <=> (3S)-Citramalyl-CoA (R09282, EC 4.2.1.153). Catalysed by 3-methylfumaryl-CoA hydratase: ACP2YO_39255.
19) (3S)-Citramalyl-CoA <=> Acetyl-CoA + Pyruvate (R00237, EC 4.1.3.25). Catalysed by malyl-CoA/(S)-citramalyl-CoA lyase: ACP2YO_42720.

[Reaction sequence 60 (genes listed for only part of it)]
1) Uroporphyrinogen III <=> Precorrin 2. Reaction R03194 (cysG, cobA), as in step 1 of reaction sequence 9.
2) Precorrin 2 <=> Sirohydrochlorin. Precorrin 2 + NAD+ <=> Sirohydrochlorin + NADH + H+ (R03947, EC 1.3.1.76). Catalysed by uroporphyrin-III C-methyltransferase / precorrin-2 dehydrogenase / sirohydrochlorin ferrochelatase: cysG.
3) Sirohydrochlorin <=> Cobalt-sirohydrochlorin. Reaction R05807. No gene is listed for this step.
4) Cobalt-sirohydrochlorin <=> Cobalt-factor III. Cobalt-sirohydrochlorin + S-Adenosyl-L-methionine <=> Cobalt-factor III + S-Adenosyl-L-homocysteine (R05808, EC 2.1.1.151). Catalysed by precorrin-2/cobalt-factor-2 C20-methyltransferase: ACP2YO_03855, ACP2YO_42535.
5) Cobalt-factor III <=> Cobalt-precorrin 4. S-Adenosyl-L-methionine + Cobalt-factor III + Reduced acceptor <=> S-Adenosyl-L-homocysteine + Cobalt-precorrin 4 + Acceptor (R11580, EC 2.1.1.272). Catalysed by precorrin-3B C17-methyltransferase / cobalt-factor III methyltransferase: cobJ.
6) Cobalt-precorrin 4 <=> Cobalt-precorrin 5A. Cobalt-precorrin 4 + S-Adenosyl-L-methionine <=> Cobalt-precorrin 5A + S-Adenosyl-L-homocysteine (R05810, EC 2.1.1.271). Catalysed by precorrin-4/cobalt-precorrin-4 C11-methyltransferase: cobM.
7) Cobalt-precorrin 5A <=> Cobalt-precorrin 5B. Cobalt-precorrin 5A + H2O <=> Cobalt-precorrin 5B + Acetaldehyde (R07772, EC 3.7.1.12). Catalysed by cobalt-precorrin 5A hydrolase: ACP2YO_03875.
8) Cobalt-precorrin 5B <=> Cobalt-precorrin 6. Reaction R07773. No gene is listed for this step.
9) Cobalt-precorrin 6 <=> Cobalt-dihydro-precorrin 6. Cobalt-precorrin 6 + NADH + H+ <=> Cobalt-dihydro-precorrin 6 + NAD+ (R05812, EC 1.3.1.106). Catalysed by precorrin-6A/cobalt-precorrin-6A reductase: ACP2YO_03865, ACP2YO_42525.
10) Cobalt-dihydro-precorrin 6 <=> Cobalt-precorrin 7. Cobalt-dihydro-precorrin 6 + S-Adenosyl-L-methionine <=> Cobalt-precorrin 7 + S-Adenosyl-L-homocysteine + CO2 (R07774, EC 2.1.1.196). Catalysed by precorrin-6B C5,15-methyltransferase / cobalt-precorrin-6B C5,C15-methyltransferase: cbiE.
11) Cobalt-precorrin 7 <=> Cobalt-precorrin 8. Cobalt-precorrin 7 + S-Adenosyl-L-methionine <=> Cobalt-precorrin 8 + S-Adenosyl-L-homocysteine (R07775, EC 2.1.1.289). Catalysed by precorrin-6B C5,15-methyltransferase / cobalt-precorrin-6B C5,C15-methyltransferase: cbiE.
12) Cobalt-precorrin 8 <=> Cobyrinate (R05814, EC 5.4.99.60). Catalysed by precorrin-8X/cobalt-precorrin-8 methylmutase: ACP2YO_03850, ACP2YO_42540.
13) Cobyrinate <=> Cob(II)yrinate a,c diamide. Cobyrinate + 2 L-Glutamine + 2 ATP + 2 H2O <=> Cob(II)yrinate a,c diamide + 2 L-Glutamate + 2 ADP + 2 Orthophosphate (R05815, EC 6.3.5.11). Catalysed by cobyrinic acid a,c-diamide synthase: ACP2YO_03885, ACP2YO_42510.

[Reaction sequence 61 (genes listed for only part of it)]
1) L-Glutamate <=> L-Glutamyl-tRNA(Glu). tRNA(Glu) + L-Glutamate + ATP <=> L-Glutamyl-tRNA(Glu) + Diphosphate + AMP (R05578, EC 6.1.1.17). Catalysed by glutamyl-tRNA synthetase: gltX (ACP2YO_23175).
2) L-Glutamyl-tRNA(Glu) <=> (S)-4-Amino-5-oxopentanoate. Reaction R04109. No gene is listed for this step.
3) (S)-4-Amino-5-oxopentanoate <=> 5-Aminolevulinate. 5-Aminolevulinate <=> (S)-4-Amino-5-oxopentanoate (R02272, EC 5.4.3.8). Catalysed by glutamate-1-semialdehyde 2,1-aminomutase: ACP2YO_29990, ACP2YO_38285.
4) 5-Aminolevulinate <=> Porphobilinogen. 2 5-Aminolevulinate <=> Porphobilinogen + 2 H2O (R00036, EC 4.2.1.24). Catalysed by porphobilinogen synthase: hemB (ACP2YO_22305).
5) Porphobilinogen <=> Hydroxymethylbilane. 4 Porphobilinogen + H2O <=> Hydroxymethylbilane + 4 Ammonia (R00084, EC 2.5.1.61). Catalysed by hydroxymethylbilane synthase: hemC (ACP2YO_35195).
6) Hydroxymethylbilane <=> Uroporphyrinogen III. Hydroxymethylbilane <=> Uroporphyrinogen III + H2O (R03165, EC 4.2.1.75). Catalysed by uroporphyrinogen-III synthase: ACP2YO_01525, ACP2YO_16320.
7) Uroporphyrinogen III <=> Coproporphyrinogen III. Uroporphyrinogen III <=> Coproporphyrinogen III + 4 CO2 (R03197, EC 4.1.1.37). Catalysed by uroporphyrinogen decarboxylase: hemE (ACP2YO_10535).
8) Coproporphyrinogen III <=> Protoporphyrinogen IX. Coproporphyrinogen III + Oxygen <=> Protoporphyrinogen IX + 2 CO2 + 2 H2O (R03220, EC 1.3.3.3). Catalysed by coproporphyrinogen III oxidase: hemF (ACP2YO_10965). Alternatively: Coproporphyrinogen III + 2 S-Adenosyl-L-methionine <=> Protoporphyrinogen IX + 2 CO2 + 2 L-Methionine + 2 5'-Deoxyadenosine (R06895, EC 1.3.98.3). Catalysed by oxygen-independent coproporphyrinogen III oxidase: hemN (ACP2YO_12600), ACP2YO_13140, hemN (ACP2YO_13300).
9) Protoporphyrinogen IX <=> Protoporphyrin. Protoporphyrinogen IX + 3 Acceptor <=> Protoporphyrin + 3 Reduced acceptor (R12605, EC 1.3.99.-). Catalysed by protoporphyrinogen IX oxidase: hemJ (ACP2YO_01165).
10) Protoporphyrin <=> Heme. Protoporphyrin + Fe2+ <=> Heme + 2 H+ (R00310, EC 4.98.1.1). Catalysed by protoporphyrin/coproporphyrin ferrochelatase: hemH (ACP2YO_09115).

[Reaction sequence 62 (genes listed for only part of it)]
1) D-Ribulose 1,5-bisphosphate <=> 2-Phosphoglycolate + 3-Phospho-D-glycerate. D-Ribulose 1,5-bisphosphate + Oxygen <=> 3-Phospho-D-glycerate + 2-Phosphoglycolate (R03140, EC 4.1.1.39). Catalysed by ribulose-bisphosphate carboxylase large chain: ACP2YO_30125; ribulose-bisphosphate carboxylase small chain: ACP2YO_30120.
2) 2-Phosphoglycolate <=> Glycolate. 2-Phosphoglycolate + H2O <=> Glycolate + Orthophosphate (R01334, EC 3.1.3.18). Catalysed by phosphoglycolate phosphatase: ACP2YO_11285, gph (ACP2YO_28395).
3) Glycolate + Oxygen <=> Glyoxylate + Hydrogen peroxide (R00475, EC 1.1.3.15). Catalysed by glycolate dehydrogenase FAD-linked subunit: ACP2YO_08795, ACP2YO_40775; glycolate dehydrogenase FAD-binding subunit: glcE (ACP2YO_08800), ACP2YO_40745; glycolate dehydrogenase iron-sulfur subunit: glcF (ACP2YO_08805), glcF (ACP2YO_40740).
4) Hydrogen peroxide => Oxygen. 2 Hydrogen peroxide <=> Oxygen + 2 H2O (R00009, EC 1.11.1.6). Catalysed by catalase: ACP2YO_04200, ACP2YO_06605, ACP2YO_35265, ACP2YO_39525.
5) From the product of step 3: Glyoxylate + L-Glutamate <=> 2-Oxoglutarate + Glycine. Glycine + 2-Oxoglutarate <=> Glyoxylate + L-Glutamate (R00372, EC 2.6.1.44, 2.6.1.-). Catalysed by alanine-glyoxylate transaminase / serine-glyoxylate transaminase / serine-pyruvate transaminase: ACP2YO_02750, ACP2YO_15590, ACP2YO_15600, ACP2YO_42725; 2-aminoadipate transaminase: ACP2YO_35065.
  Alternative to step 5: Glyoxylate <=> Glycine. L-Alanine + Glyoxylate <=> Pyruvate + Glycine (R00369, EC 2.6.1.44, 2.6.1.-). Catalysed by alanine-glyoxylate transaminase / serine-glyoxylate transaminase / serine-pyruvate transaminase: ACP2YO_02750, ACP2YO_15590, ACP2YO_15600, ACP2YO_42725; 2-aminoadipate transaminase: ACP2YO_35065.
6) Glycine <=> L-Serine. Reaction R00945 (glyA), as in step 1 of reaction sequence 33.
7) L-Serine + Glyoxylate <=> Hydroxypyruvate + Glycine (R00588, EC 2.6.1.45). Catalysed by alanine-glyoxylate transaminase / serine-glyoxylate transaminase / serine-pyruvate transaminase: ACP2YO_02750, ACP2YO_15590, ACP2YO_15600, ACP2YO_42725.
8) Hydroxypyruvate <=> D-Glycerate. D-Glycerate + NAD+ <=> Hydroxypyruvate + NADH + H+ (R01388, EC 1.1.1.26, 1.1.1.81). Catalysed by glyoxylate reductase: ACP2YO_00365; glyoxylate/hydroxypyruvate reductase: ACP2YO_08910, ACP2YO_36635. Alternatively: D-Glycerate + NADP+ <=> Hydroxypyruvate + NADPH + H+ (R01392, EC 1.1.1.79, 1.1.1.81). Catalysed by glyoxylate/hydroxypyruvate reductase: ACP2YO_08910, ACP2YO_36635.
9) D-Glycerate <=> 3-Phospho-D-glycerate. Reaction R01514. No gene is listed for this step.
10) From the product of step 7: Glycine <=> Ammonia. Reaction R01221 (gcvP, lpdA, gcvT, gcvH), as in step 4 of reaction sequence 35.

[Reaction sequence 63]
1) Glycine <=> L-Serine. Reaction R00945 (glyA), as in step 1 of reaction sequence 33.
2) L-Serine <=> Hydroxypyruvate. Reaction R00588 (ACP2YO_02750, ACP2YO_15590, ACP2YO_15600, ACP2YO_42725), as in step 7 of reaction sequence 62.
3) Hydroxypyruvate <=> D-Glycerate. Reaction R01388 (ACP2YO_00365, ACP2YO_08910, ACP2YO_36635), as in step 8 of reaction sequence 62.
4) D-Glycerate <=> 2-Phospho-D-glycerate. D-Glycerate + ATP <=> 2-Phospho-D-glycerate + ADP (R08572, EC 2.7.1.165). Catalysed by glycerate 2-kinase: ACP2YO_42700, ACP2YO_45660.
5) 2-Phospho-D-glycerate <=> Phosphoenolpyruvate. Reaction R00658 (eno), as in step 2 of reaction sequence 14.
6) Phosphoenolpyruvate <=> Oxaloacetate. Orthophosphate + Oxaloacetate <=> H2O + Phosphoenolpyruvate + CO2 (R00345, EC 4.1.1.31). Catalysed by phosphoenolpyruvate carboxylase: ppc (ACP2YO_31735), ACP2YO_42765.
7) Oxaloacetate <=> (S)-Malate. Reaction R00342 (mdh), as in step 10 of reaction sequence 4.
8) (S)-Malate <=> L-Malyl-CoA. ATP + (S)-Malate + CoA <=> ADP + Orthophosphate + L-Malyl-CoA (R01256, EC 6.2.1.9). Catalysed by malate-CoA ligase subunit alpha: sucD (ACP2YO_42710); malate-CoA ligase subunit beta: ACP2YO_42715.
9) L-Malyl-CoA <=> Glyoxylate. Reaction R00473 (ACP2YO_42720), as in step 5 of reaction sequence 17.
10) Glyoxylate <=> Glycine. Reaction R00588 (ACP2YO_02750, ACP2YO_15590, ACP2YO_15600, ACP2YO_42725), as in step 7 of reaction sequence 62.

[Reaction sequence 64 (genes listed for only part of it)]
1) UDP-N-acetyl-alpha-D-glucosamine <=> UDP-3-O-(3-hydroxytetradecanoyl)-N-acetylglucosamine. (3R)-3-Hydroxytetradecanoyl-[acyl-carrier protein] + UDP-N-acetyl-alpha-D-glucosamine <=> Acyl-carrier protein + UDP-3-O-(3-hydroxytetradecanoyl)-N-acetylglucosamine (R04567, EC 2.3.1.129). Catalysed by UDP-N-acetylglucosamine acyltransferase: lpxA (ACP2YO_23140).
2) UDP-3-O-(3-hydroxytetradecanoyl)-N-acetylglucosamine <=> UDP-3-O-(3-hydroxytetradecanoyl)-D-glucosamine. UDP-3-O-(3-hydroxytetradecanoyl)-N-acetylglucosamine + H2O <=> UDP-3-O-(3-hydroxytetradecanoyl)-D-glucosamine + Acetate (R04587, EC 3.5.1.108). Catalysed by UDP-3-O-[3-hydroxymyristoyl] N-acetylglucosamine deacetylase: lpxC (ACP2YO_38045).
3) UDP-3-O-(3-hydroxytetradecanoyl)-D-glucosamine <=> UDP-2,3-bis(3-hydroxytetradecanoyl)glucosamine. UDP-3-O-(3-hydroxytetradecanoyl)-D-glucosamine + (3R)-3-Hydroxytetradecanoyl-[acyl-carrier protein] <=> UDP-2,3-bis(3-hydroxytetradecanoyl)glucosamine + Acyl-carrier protein (R04550, EC 2.3.1.191). Catalysed by UDP-3-O-[3-hydroxymyristoyl] glucosamine N-acyltransferase: lpxD (ACP2YO_23130).
4) UDP-2,3-bis(3-hydroxytetradecanoyl)glucosamine <=> Lipid X. UDP-2,3-bis(3-hydroxytetradecanoyl)glucosamine + H2O <=> UMP + Lipid X (R04549, EC 3.6.1.54). Catalysed by UDP-2,3-diacylglucosamine hydrolase: ACP2YO_23145.
5) UDP-2,3-bis(3-hydroxytetradecanoyl)glucosamine + Lipid X <=> Lipid A disaccharide. UDP-2,3-bis(3-hydroxytetradecanoyl)glucosamine + Lipid X <=> UDP + Lipid A disaccharide (R04606, EC 2.4.1.182). Catalysed by lipid-A-disaccharide synthase: lpxB (ACP2YO_23150).
6) Lipid A disaccharide <=> 2,3,2'3'-Tetrakis(3-hydroxytetradecanoyl)-D-glucosaminyl-1,6-beta-D-glucosamine 1,4'-bisphosphate. ATP + Lipid A disaccharide <=> ADP + 2,3,2'3'-Tetrakis(3-hydroxytetradecanoyl)-D-glucosaminyl-1,6-beta-D-glucosamine 1,4'-bisphosphate (R04657, EC 2.7.1.130). Catalysed by tetraacyldisaccharide 4'-kinase: lpxK (ACP2YO_40575).
7) 2,3,2'3'-Tetrakis(3-hydroxytetradecanoyl)-D-glucosaminyl-1,6-beta-D-glucosamine 1,4'-bisphosphate <=> 3-Deoxy-D-manno-octulosonyl-lipid IV(A). 2,3,2'3'-Tetrakis(3-hydroxytetradecanoyl)-D-glucosaminyl-1,6-beta-D-glucosamine 1,4'-bisphosphate + CMP-3-deoxy-D-manno-octulosonate <=> 3-Deoxy-D-manno-octulosonyl-lipid IV(A) + CMP (R04658, EC 2.4.99.12). Catalysed by 3-deoxy-D-manno-octulosonic-acid transferase: ACP2YO_40580.
8) 3-Deoxy-D-manno-octulosonyl-lipid IV(A) <=> KDO2-lipid IVA. 3-Deoxy-D-manno-octulosonyl-lipid IV(A) + CMP-3-deoxy-D-manno-octulosonate <=> KDO2-lipid IVA + CMP (R05074, EC 2.4.99.13). Catalysed by 3-deoxy-D-manno-octulosonic-acid transferase: ACP2YO_40580.
9) KDO2-lipid IVA <=> Lauroyl-KDO2-lipid IV(A). Dodecanoyl-[acyl-carrier protein] + KDO2-lipid IVA <=> Lauroyl-KDO2-lipid IV(A) + Acyl-carrier protein (R05146, EC 2.3.1.241). Catalysed by Kdo2-lipid IVA lauroyltransferase/acyltransferase: ACP2YO_28100.
10) Lauroyl-KDO2-lipid IV(A) <=> KDO2-lipid A. Reaction R05075. No gene is listed for this step.

[Reaction sequence 65 (genes listed for only part of it)]
1) L-Aspartate <=> 4-Phospho-L-aspartate. Reaction R00480 (ACP2YO_47175), as in step 1 of reaction sequence 11.
2) 4-Phospho-L-aspartate <=> L-Aspartate 4-semialdehyde. Reaction R02291 (ACP2YO_02060, ACP2YO_23910), as in step 2 of reaction sequence 11.
3) L-Aspartate 4-semialdehyde <=> L-Homoserine. Reaction R01773 (ACP2YO_25625), as in step 3 of reaction sequence 22. Alternatively: Reaction R01775 (ACP2YO_25625), as in step 3 of reaction sequence 22.
4) L-Homoserine <=> O-Succinyl-L-homoserine. Succinyl-CoA + L-Homoserine <=> CoA + O-Succinyl-L-homoserine (R01777, EC 2.3.1.46). Catalysed by homoserine O-acetyltransferase/O-succinyltransferase: ACP2YO_00090, ACP2YO_08715, ACP2YO_09465, ACP2YO_29720, ACP2YO_38490, metX (ACP2YO_44675).
5) O-Succinyl-L-homoserine <=> L-Cystathionine. Reaction R03260. No gene is listed for this step.
6) From the product of step 3: L-Homoserine <=> O-Phospho-L-homoserine. Reaction R01771 (ACP2YO_05855, ACP2YO_42625), as in step 4 of reaction sequence 22.
7) O-Phospho-L-homoserine <=> L-Cystathionine. Reaction R13363. No gene is listed for this step.
8) L-Cystathionine <=> L-Homocysteine. L-Cystathionine + H2O <=> L-Homocysteine + Ammonia + Pyruvate (R01286, EC 4.4.1.13). Catalysed by cysteine-S-conjugate beta-lyase: metC (ACP2YO_13870), metC (ACP2YO_24995).
9) L-Homocysteine <=> L-Methionine. 5-Methyltetrahydrofolate + L-Homocysteine <=> Tetrahydrofolate + L-Methionine (R00946, EC 2.1.1.13). Catalysed by 5-methyltetrahydrofolate--homocysteine methyltransferase: metH (ACP2YO_04780). Alternatively: 5-Methyltetrahydropteroyltri-L-glutamate + L-Homocysteine <=> Tetrahydropteroyltri-L-glutamate + L-Methionine (R04405, EC 2.1.1.14). Catalysed by 5-methyltetrahydropteroyltriglutamate--homocysteine methyltransferase: metE (ACP2YO_06025), ACP2YO_12025, ACP2YO_17815.

[Reaction sequence 66 (genes listed for only part of it)]
1) Acetyl-CoA <=> Acetoacetyl-CoA. Reaction R00238 (ACP2YO_10700, ACP2YO_15095, ACP2YO_19580, ACP2YO_27720, ACP2YO_27790, ACP2YO_31815, ACP2YO_42070, ACP2YO_45225, ACP2YO_47225, ACP2YO_07020, ACP2YO_29850, ACP2YO_45905), as in step 28 of reaction sequence 2.
2) Acetoacetyl-CoA <=> (R)-3-Hydroxybutanoyl-CoA. (R)-3-Hydroxybutanoyl-CoA + NADP+ <=> Acetoacetyl-CoA + NADPH + H+ (R01977, EC 1.1.1.36). Catalysed by acetoacetyl-CoA reductase: ACP2YO_35935, phbB (ACP2YO_47220).
3) (R)-3-Hydroxybutanoyl-CoA <=> Crotonoyl-CoA. (R)-3-Hydroxybutanoyl-CoA <=> Crotonoyl-CoA + H2O (R03027, EC 4.2.1.55). Catalysed by 3-hydroxybutyryl-CoA dehydratase: ACP2YO_31430.
4) Crotonoyl-CoA <=> (2S)-Ethylmalonyl-CoA. Reaction R09291. No gene is listed for this step.
5) (2S)-Ethylmalonyl-CoA <=> (2R)-Ethylmalonyl-CoA (R09979, EC 5.1.99.1). Catalysed by methylmalonyl-CoA/ethylmalonyl-CoA epimerase: mce.
6) (2R)-Ethylmalonyl-CoA <=> (2S)-Methylsuccinyl-CoA. Reaction R09292. No gene is listed for this step.
7) (2S)-Methylsuccinyl-CoA <=> 2-Methylfumaryl-CoA. Reaction R09293. No gene is listed for this step.
8) 2-Methylfumaryl-CoA <=> L-erythro-3-Methylmalyl-CoA. Reaction R05076. No gene is listed for this step.
9) L-erythro-3-Methylmalyl-CoA <=> Propanoyl-CoA + Glyoxylate. Reaction R00934 (ACP2YO_42720), as in step 15 of reaction sequence 59.
10) Glyoxylate <=> L-Malyl-CoA. Reaction R00473 (ACP2YO_42720), as in step 5 of reaction sequence 17.
11) L-Malyl-CoA <=> (S)-Malate. Reaction R10612. No gene is listed for this step.
12) From the product of step 9: Propanoyl-CoA <=> (S)-Methylmalonyl-CoA. Reaction R01859 (ACP2YO_21310, ACP2YO_19505), as in step 1 of reaction sequence 43.
13) (S)-Methylmalonyl-CoA <=> (R)-Methylmalonyl-CoA. Reaction R02765 (mce), as in step 2 of reaction sequence 43.
14) (R)-Methylmalonyl-CoA <=> Succinyl-CoA. Reaction R00833 (ACP2YO_31255, scpA), as in step 3 of reaction sequence 43.

[Reaction sequence 67]
1) Phenylacetic acid <=> Phenylacetyl-CoA. ATP + Phenylacetic acid + CoA <=> AMP + Diphosphate + Phenylacetyl-CoA (R02539, EC 6.2.1.30). Catalysed by phenylacetate-CoA ligase: ACP2YO_03735, paaK (ACP2YO_31975).
2) Phenylacetyl-CoA <=> 2-(1,2-Epoxy-1,2-dihydrophenyl)acetyl-CoA. Phenylacetyl-CoA + Oxygen + NADPH + H+ <=> 2-(1,2-Epoxy-1,2-dihydrophenyl)acetyl-CoA + H2O + NADP+ (R09838, EC 1.14.13.149). Catalysed by ring-1,2-phenylacetyl-CoA epoxidase subunit PaaA: ACP2YO_09365, ACP2YO_09380, paaA (ACP2YO_32005); ring-1,2-phenylacetyl-CoA epoxidase subunit PaaB: paaB (ACP2YO_32000); ring-1,2-phenylacetyl-CoA epoxidase subunit PaaC: paaC (ACP2YO_31995); ring-1,2-phenylacetyl-CoA epoxidase subunit PaaD: paaD (ACP2YO_31990); ring-1,2-phenylacetyl-CoA epoxidase subunit PaaE: paaE (ACP2YO_31985), ACP2YO_42665.
3) 2-(1,2-Epoxy-1,2-dihydrophenyl)acetyl-CoA <=> 2-Oxepin-2(3H)-ylideneacetyl-CoA (R09837, EC 5.3.3.18). Catalysed by 2-(1,2-epoxy-1,2-dihydrophenyl)acetyl-CoA isomerase: ACP2YO_07405, paaG (ACP2YO_18895), ACP2YO_31780, ACP2YO_46690.
4) 2-Oxepin-2(3H)-ylideneacetyl-CoA <=> 3-Oxo-5,6-dehydrosuberyl-CoA semialdehyde. 2-Oxepin-2(3H)-ylideneacetyl-CoA + H2O <=> 3-Oxo-5,6-dehydrosuberyl-CoA semialdehyde (R09836, EC 3.3.2.12). Catalysed by oxepin-CoA hydrolase / 3-oxo-5,6-dehydrosuberyl-CoA semialdehyde dehydrogenase: paaZ (ACP2YO_18890).
5) 3-Oxo-5,6-dehydrosuberyl-CoA semialdehyde <=> 3-Oxo-5,6-dehydrosuberyl-CoA. 3-Oxo-5,6-dehydrosuberyl-CoA semialdehyde + NADP+ + H2O <=> 3-Oxo-5,6-dehydrosuberyl-CoA + NADPH + H+ (R09820, EC 1.2.1.91). Catalysed by oxepin-CoA hydrolase / 3-oxo-5,6-dehydrosuberyl-CoA semialdehyde dehydrogenase: paaZ.
6) 3-Oxo-5,6-dehydrosuberyl-CoA <=> 5-Carboxy-2-pentenoyl-CoA. 3-Oxo-5,6-dehydrosuberyl-CoA + CoA <=> 5-Carboxy-2-pentenoyl-CoA + Acetyl-CoA (R09839, EC 2.3.1.223). Catalysed by 2-(1,2-epoxy-1,2-dihydrophenyl)acetyl-CoA isomerase: ACP2YO_07405, paaG, ACP2YO_31780, ACP2YO_46690.
7) 5-Carboxy-2-pentenoyl-CoA <=> (3S)-3-Hydroxyadipyl-CoA. 5-Carboxy-2-pentenoyl-CoA + H2O <=> (3S)-3-Hydroxyadipyl-CoA (R06942, EC 4.2.1.17). Catalysed by enoyl-CoA hydratase: ACP2YO_28705, ACP2YO_31335; 3-hydroxyacyl-CoA dehydrogenase / enoyl-CoA hydratase / 3-hydroxybutyryl-CoA epimerase: ACP2YO_10705, ACP2YO_45220.
8) (3S)-3-Hydroxyadipyl-CoA <=> 3-Oxoadipyl-CoA. (3S)-3-Hydroxyadipyl-CoA + NAD+ <=> 3-Oxoadipyl-CoA + NADH + H+ (R06941, EC 1.1.1.157, 1.1.1.35). Catalysed by 3-hydroxybutyryl-CoA dehydrogenase: ACP2YO_05645, ACP2YO_24010, ACP2YO_29505, ACP2YO_33490; 3-hydroxyacyl-CoA dehydrogenase / enoyl-CoA hydratase / 3-hydroxybutyryl-CoA epimerase: ACP2YO_10705, ACP2YO_45220.
9) 3-Oxoadipyl-CoA <=> Succinyl-CoA. Succinyl-CoA + Acetyl-CoA <=> CoA + 3-Oxoadipyl-CoA (R00829, EC 2.3.1.16). Catalysed by acetyl-CoA acyltransferase: ACP2YO_07020, ACP2YO_29850, ACP2YO_45905.

[Reaction sequence 68]
1) GTP <=> 2,5-Diamino-6-(5-phospho-D-ribosylamino)pyrimidin-4(3H)-one. GTP + 4 H2O <=> Formate + 2,5-Diamino-6-(5-phospho-D-ribosylamino)pyrimidin-4(3H)-one + 2 Orthophosphate (R00425, EC 3.5.4.25). Catalysed by 3,4-dihydroxy 2-butanone 4-phosphate synthase / GTP cyclohydrolase II: ribB (ACP2YO_35050).
2) 2,5-Diamino-6-(5-phospho-D-ribosylamino)pyrimidin-4(3H)-one <=> 5-Amino-6-(5'-phosphoribosylamino)uracil. 2,5-Diamino-6-(5-phospho-D-ribosylamino)pyrimidin-4(3H)-one + H2O <=> 5-Amino-6-(5'-phosphoribosylamino)uracil + Ammonia (R03459, EC 3.5.4.26). Catalysed by diaminohydroxyphosphoribosylaminopyrimidine deaminase / 5-amino-6-(5-phosphoribosylamino)uracil reductase: ribD (ACP2YO_22375).
3) 5-Amino-6-(5'-phosphoribosylamino)uracil <=> 5-Amino-6-(5'-phospho-D-ribitylamino)uracil. 5-Amino-6-(5'-phospho-D-ribitylamino)uracil + NADP+ <=> 5-Amino-6-(5'-phosphoribosylamino)uracil + NADPH + H+ (R03458, EC 1.1.1.193). Catalysed by diaminohydroxyphosphoribosylaminopyrimidine deaminase / 5-amino-6-(5-phosphoribosylamino)uracil reductase: ribD.

Name of this pathway: Metabolic pathways - Bradyrhizobium genosp. P
KEGG pathway bgep01100
